A KEGG organism pathway
Organism: Methylorubrum extorquens PA1 (Prokaryotes > Bacteria > Alphaproteobacteria > Methylorubrum)
Projected from a reference pathway through KEGG orthologs, so not all of it need apply to this organism.

Reactions
* L-Methionine => S-Adenosyl-L-methionine. Orthophosphate + Diphosphate + S-Adenosyl-L-methionine <=> ATP + L-Methionine + H2O (R00177, EC 2.5.1.6). Catalysed by S-adenosylmethionine synthetase: Mext_3306.
* cis-beta-D-Glucosyl-2-hydroxycinnamate => cis-2-Hydroxycinnamate. cis-beta-D-Glucosyl-2-hydroxycinnamate + H2O <=> cis-2-Hydroxycinnamate + D-Glucose (R04998, EC 3.2.1.21). Catalysed by beta-glucosidase: Mext_2514.
* 3-Dehydroshikimate => 3,5-Dehydroshikimate. 3-Dehydroshikimate + NADP+ <=> 3,5-Dehydroshikimate + NADPH + H+ (R12885, EC 1.1.1.25). Catalysed by shikimate dehydrogenase: Mext_1489.

Name of this pathway: Biosynthesis of various plant secondary metabolites - Methylorubrum extorquens PA1
KEGG pathway mex00999
Class: Metabolism > Biosynthesis of other secondary metabolites
